Path2Models BMID000000142509: Phenylalanine, tyrosine and tryptophan biosynthesis
Organism: Naumovozyma castellii (strain ATCC 76901 / CBS 4309 / NBRC 1992 / NRRL Y-12630)
26 reactions and 16 genes.
The model assigns no subsystems; reactions are grouped by the KEGG pathway of their KEGG reaction, so a group may be only a fragment of its pathway. Arrows are two-way because the pipeline did not curate directions.

1. L-tyrosine:2-oxoglutarate aminotransferase, EC 2.6.1.1, 2.6.1.5, 2.6.1.57, 2.6.1.9
   2-oxoglutarate + L-tyrosine zwitterion <-> 3-(4-hydroxyphenyl)pyruvate + L-glutamate  (intracellular)
   Genes: NCAS_0E00670 or NCAS_0A04170 or NCAS_0A05730 or NCAS_0B06440

2. Prephenate:NADP+ oxidoreductase(decarboxylating), EC 1.3.1.13, 1.3.1.43
   CO(2) + 3-(4-hydroxyphenyl)pyruvate + NADPH <-> NADP(+) + prephenate  (intracellular)
   Genes: NCAS_0B01830 or NCAS_0B04760

3. Shikimate:NADP+ 3-oxidoreductase, EC 1.1.1.25, 1.1.1.282
   H(+) + NADPH + 3-Dehydroshikimate <-> NADP(+) + shikimate  (intracellular)
   Genes: NCAS_0B05170

4. ATP:shikimate 3-phosphotransferase, EC 2.7.1.71
   H(+) + 3-phosphoshikimate + ADP <-> ATP + shikimate  (intracellular)
   Genes: NCAS_0B05170

5. Shikimate:pyrroloquinoline-quinone 3-oxidoreductase, EC 1.1.5.8, 1.1.99.25
   3-Dehydroshikimate + pyrroloquinoline quinol(3-) <-> pyrroloquinoline quinone + shikimate  (intracellular)
   Genes: NCAS_0B05170

6. shikimate:NAD+ 3-oxidoreductase, EC 1.1.1.-, 1.1.1.25, 1.1.1.282
   H(+) + NADH(2-) + 3-Dehydroshikimate <-> shikimate + NAD(+)  (intracellular)
   Genes: NCAS_0B05170

7. L-phenylalanine:NAD+ oxidoreductase (deaminating), EC 1.4.1.20, 1.4.1.9
   H2O + NAD(+) + L-phenylalanine <-> H(+) + NADH(2-) + NH4(+) + keto-phenylpyruvate  (intracellular)
   Genes: NCAS_0A04170 or NCAS_0A05730 or NCAS_0B06440 or NCAS_0E00670

8. Prephenate:NAD+ oxidoreductase(decarboxylating), EC 1.3.1.12, 1.3.1.43, 1.3.1.52
   prephenate + NAD(+) <-> NADH(2-) + CO(2) + 3-(4-hydroxyphenyl)pyruvate  (intracellular)
   Genes: NCAS_0B01830 or NCAS_0B04760

9. L-Tyrosine:oxygen oxidoreductase (deaminating), EC 1.4.3.2
   H(+) + H2O + dioxygen + L-tyrosine zwitterion <-> H(+) + NH4(+) + 3-(4-hydroxyphenyl)pyruvate + hydrogen peroxide  (intracellular)
   Genes: NCAS_0A04170 or NCAS_0A05730 or NCAS_0B06440 or NCAS_0E00670

10. L-tyrosine:pyruvate aminotransferase, EC 2.6.1.58
   pyruvate + L-tyrosine zwitterion <-> 3-(4-hydroxyphenyl)pyruvate + L-alanine zwitterion  (intracellular)
   Genes: NCAS_0A04170 or NCAS_0A05730 or NCAS_0B06440 or NCAS_0E00670

11. L-phenylalanine:pyruvate aminotransferase, EC 2.6.1.58
   pyruvate + L-phenylalanine <-> keto-phenylpyruvate + L-alanine zwitterion  (intracellular)
   Genes: NCAS_0A04170 or NCAS_0A05730 or NCAS_0B06440 or NCAS_0E00670

12. L-Phenylalanine:2-oxoglutarate aminotransferase, EC 2.6.1.1, 2.6.1.24, 2.6.1.42, 2.6.1.5, 2.6.1.57, 2.6.1.58, 2.6.1.60, 2.6.1.7, 2.6.1.9
   2-oxoglutarate + L-phenylalanine <-> keto-phenylpyruvate + L-glutamate  (intracellular)
   Genes: NCAS_0E00670 or NCAS_0B06440 or NCAS_0A04170 or NCAS_0A05730

13. Chorismate pyruvate-lyase (amino-accepting), EC 4.1.3.27
   H(+) + anthranilate + pyruvate + L-glutamate <-> chorismate(2-) + L-glutamine zwitterion  (intracellular)
   Genes: NCAS_0A14300

14. 5-O-(1-Carboxyvinyl)-3-phosphoshikimate phosphate-lyase (chorismate-forming), EC 4.2.3.5
   chorismate(2-) + phosphate <-> 5-O-(1-carboxylatovinyl)-3-phosphonatoshikimate  (intracellular)
   Genes: NCAS_0D00780

15. Phosphoenolpyruvate:3-phosphoshikimate 5-O-(1-carboxyvinyl)-transferase, EC 2.5.1.19
   3-phosphoshikimate + phosphoenolpyruvate <-> 5-O-(1-carboxylatovinyl)-3-phosphonatoshikimate + phosphate  (intracellular)
   Genes: NCAS_0B05170

16. chorismate pyruvate-lyase (amino-accepting; anthranilate-forming), EC 4.1.3.27
   H(+) + anthranilate + H2O + pyruvate <-> NH4(+) + chorismate(2-)  (intracellular)
   Genes: NCAS_0A14300

17. Chorismate pyruvatemutase, EC 5.4.99.5
   chorismate(2-) <-> prephenate  (intracellular)
   Genes: NCAS_0A11070

18. prephenate hydro-lyase (decarboxylating; phenylpyruvate-forming), EC 1.3.1.12, 4.2.1.51, 4.2.1.91
   H(+) + prephenate <-> CO(2) + H2O + keto-phenylpyruvate  (intracellular)
   Genes: NCAS_0E01360

19. L-arogenate hydro-lyase (decarboxylating; L-phenylalanine-forming), EC 4.2.1.51, 4.2.1.91
   H(+) + L-arogenate(1-) <-> CO(2) + H2O + L-phenylalanine  (intracellular)
   Genes: NCAS_0E01360

20. L-Phenylalanine:oxygen oxidoreductase (deaminating), EC 1.4.3.2
   H2O + dioxygen + L-phenylalanine <-> NH4(+) + keto-phenylpyruvate + hydrogen peroxide  (intracellular)
   Genes: NCAS_0A04170 or NCAS_0A05730 or NCAS_0B06440 or NCAS_0E00670

21. L-serine hydro-lyase [adding 1-C-(indol-3-yl)glycerol 3-phosphate; L-tryptophan and glyceraldehyde-3-phosphate-forming], EC 4.2.1.20
   H2O + D-glyceraldehyde 3-phosphate + L-tryptophan zwitterion <-> L-serine + (1S,2R)-1-C-(indol-3-yl)glycerol 3-phosphate(2-)  (intracellular)
   Genes: NCAS_0C05520

22. Phosphoenolpyruvate:D-erythrose-4-phosphate C-(1-carboxyvinyl)transferase (phosphate hydrolysing, 2-carboxy-2-oxoethyl-forming), EC 2.5.1.54, 4.1.2.15
   H2O + D-erythrose 4-phosphate(2-) + phosphoenolpyruvate <-> 7-phospho-2-dehydro-3-deoxy-D-arabino-heptonate + phosphate  (intracellular)
   Genes: NCAS_0A10560 or NCAS_0H01150

23. 2-Dehydro-3-deoxy-D-arabino-heptonate 7-phosphate phosphate-lyase (cyclyzing), EC 4.2.3.4, 4.6.1.3
   (-)-3-dehydroquinate + phosphate <-> 7-phospho-2-dehydro-3-deoxy-D-arabino-heptonate  (intracellular)
   Genes: NCAS_0B05170

24. N-(5-Phospho-D-ribosyl)anthranilate:pyrophosphate phosphoribosyl-transferase, EC 2.4.2.18
   anthranilate + 5-phosphoribosyl diphosphate <-> diphosphate(3-) + N-(5-phosphonato-beta-D-ribosyl)anthranilate  (intracellular)
   Genes: NCAS_0F03210

25. N-(5-Phospho-beta-D-ribosyl)anthranilate ketol-isomerase, EC 5.3.1.24
   N-(5-phosphonato-beta-D-ribosyl)anthranilate <-> 1-(2-carboxylatophenylamino)-1-deoxy-D-ribulose 5-phosphate(3-)  (intracellular)
   Genes: NCAS_0E01400

26. 3-Dehydroquinate hydro-lyase, EC 4.2.1.10
   H2O + 3-Dehydroshikimate <-> (-)-3-dehydroquinate  (intracellular)
   Genes: NCAS_0B05170

Genes: NCAS_0E00670, NCAS_0A04170, NCAS_0A05730, NCAS_0B06440, NCAS_0C05520, NCAS_0A10560, NCAS_0H01150, NCAS_0D00780, NCAS_0E01400, NCAS_0F03210, NCAS_0A14300, NCAS_0A11070, NCAS_0E01360, NCAS_0B01830, NCAS_0B04760, NCAS_0B05170